Inorganic Ion Transport and Metabolism in an organism or community that the file does not name
Subsystem of bin.4.permissive (franciscozorrilla/metaGEM), a genome-scale metabolic model of an organism or community that the file does not name. It holds 36 reactions and 16 genes.
The model file names no subsystems; reactions are grouped by the subsystem or pathway that their identifiers have in BiGG, VMH, KEGG or MetaCyc, so a group may be only a fragment of its pathway.

1. Cadmium (+2) transport in via permease (no H+) (CD2tpp)
   Cadmium [periplasm] -> Cadmium [cytosol]
   Genes: NODE_329_length_2544_cov_2_384090

2. Chloride transport out via proton antiport (2:1) (periplasm) (CLt3_2pp)
   H+ [cytosol] + 2 Chloride [periplasm] -> 2 Chloride [cytosol] + H+ [periplasm]
   Genes: NODE_35_length_8224_cov_2_155099

3. Cobalt transport in via permease (no H+) (COBALT2tpp)
   Co2+ [periplasm] -> Co2+ [cytosol]
   Genes: NODE_329_length_2544_cov_2_384090

4. FMNH2-dependent monooxygenase (FDMO), EC 1.14.14.5
   Reduced FMN + Isethionic acid + O2 -> FMN + Glycolaldehyde + H+ + H2O + Sulfite  (cytosol)

5. FMNH2-dependent monooxygenase (ethanesulfonate) (FDMO3)
   Ethanesulfonate + Reduced FMN + O2 -> Acetaldehyde + FMN + H+ + H2O + Sulfite  (cytosol)

6. FMNH2-dependent monooxygenase (butanesulfonate) (FDMO4), EC 1.14.14.5
   Butanesulfonate + Reduced FMN + O2 -> Butanal + FMN + H+ + H2O + Sulfite  (cytosol)

7. FMNH2-dependent monooxygenase (sulfoacetate) (FDMO6)
   Reduced FMN + O2 + Sulfoacetate -> FMN + Glyoxylate + H+ + H2O + Sulfite  (cytosol)

8. Iron (II) transport via ABC system (periplasm) (FE2abcpp)
   ATP [cytosol] + H2O [cytosol] + Fe2+ [periplasm] -> ADP [cytosol] + Fe2+ [cytosol] + H+ [cytosol] + Phosphate [cytosol]
   Genes: NODE_22_length_9701_cov_2_593096

9. Iron (+2) transport in via permease (no H+) (FE2tpp)
   Fe2+ [periplasm] -> Fe2+ [cytosol]
   Genes: NODE_329_length_2544_cov_2_384090

10. Fe-enterobactin transport via ABC system (periplasm) (FEENTERabcpp), EC 3.6.3.34
   ATP [cytosol] + H2O [cytosol] + Fe-enterobactin [periplasm] -> ADP [cytosol] + Fe-enterobactin [cytosol] + H+ [cytosol] + Phosphate [cytosol]

11. Fe-enterobactin reduction (Fe(III)-unloading) (FEENTERR3)
   2 Fe-enterobactin + Reduced riboflavin -> 2 Enterochelin + 2 Fe2+ + 2 H+ + Riboflavin  (cytosol)

12. Glycosyl transferase (ENTERGLCT1)
   Enterochelin + UDPglucose -> H+ + UDP + Enterobactin monoglycosylated  (cytosol)

13. Glycosyl transferase (ENTERGLCT2)
   UDPglucose + Enterobactin monoglycosylated -> H+ + UDP + Salmochelin-S4  (cytosol)

14. Magnesium (Mg+2) ABC transporter (ubtake, periplasm) (MG2uabcpp), EC 3.6.3.2
   ATP [cytosol] + H2O [cytosol] + Magnesium [periplasm] -> ADP [cytosol] + H+ [cytosol] + Magnesium [cytosol] + Phosphate [cytosol]
   Genes: NODE_210_length_3425_cov_2_016617

15. Manganese transport in via permease (no H+) (MN2tpp)
   Mn2+ [periplasm] -> Mn2+ [cytosol]
   Genes: NODE_329_length_2544_cov_2_384090

16. Manganese Mn2 transport via ABC system periplasm (MNabc_1), EC 3.6.3.35
   ATP [cytosol] + H2O [cytosol] + Mn2+ [periplasm] -> ADP [cytosol] + H+ [cytosol] + Mn2+ [cytosol] + Phosphate [cytosol]
   Genes: NODE_241_length_3144_cov_3_610877

17. Molybdate transport via ABC system (periplasm) (MOBDabcpp), EC 3.6.3.29
   ATP [cytosol] + H2O [cytosol] + Molybdate [periplasm] -> ADP [cytosol] + H+ [cytosol] + Molybdate [cytosol] + Phosphate [cytosol]
   Genes: NODE_241_length_3144_cov_3_610877

18. Ammonia reversible transport (periplasm) (NH4tpp)
   Ammonium [periplasm] <-> Ammonium [cytosol]
   Genes: none (spontaneous)

19. Nickel transport via ABC system (uptake, periplasm) (NI2uabcpp), EC 3.6.3.24
   ATP [cytosol] + H2O [cytosol] + Nickel [periplasm] -> ADP [cytosol] + H+ [cytosol] + Nickel [cytosol] + Phosphate [cytosol]
   Genes: NODE_432_length_1859_cov_2_230044

20. Phosphate transport via ABC system (uptake, periplasm) (PIuabcpp), EC 3.6.3.27
   ATP [cytosol] + H2O [cytosol] + Phosphate [periplasm] -> ADP [cytosol] + H+ [cytosol] + 2 Phosphate [cytosol]
   Genes: NODE_55_length_6882_cov_2_237586 or (NODE_247_length_3073_cov_2_154738 and NODE_55_length_6882_cov_2_237586)

21. Salmochelin s2 Fe III import (SALCHS2FEtonex)
   H+ [periplasm] + Salmochelin-S2-Fe-III [extracellular space] -> H+ [cytosol] + Salmochelin-S2-Fe-III [periplasm]

22. Salmochelin s2 Fe III transport via ABC system periplasm (SALCHS2FEabcpp)
   ATP [cytosol] + H2O [cytosol] + Salmochelin-S2-Fe-III [periplasm] -> ADP [cytosol] + H+ [cytosol] + Phosphate [cytosol] + Salmochelin-S2-Fe-III [cytosol]
   Genes: NODE_473_length_1645_cov_2_172327

23. Salmochelin s2 Fe III reduction and offloading (SALCHS2FER3)
   Reduced riboflavin + 2 Salmochelin-S2-Fe-III -> 2 Fe2+ + 2 H+ + Riboflavin + 2 Salmochelin-S2  (cytosol)

24. Salmochelin s2 hydrolase (SALCHS2H)
   H2O + Salmochelin-S2 -> Salmochelin-S1 + Salmochelin-SX  (cytosol)

25. Salmochelin s1 hydrolase (SALCHS1H)
   H2O + Salmochelin-S1 -> 2,3-dihydroxybenzoylserine + Salmochelin-SX  (cytosol)

26. Salmochelin S4 transport secretion periplasm (SALCHS4tex)
   H+ [periplasm] + Salmochelin-S4 [periplasm] -> H+ [cytosol] + Salmochelin-S4 [extracellular space]

27. Sulfate transport via ABC system (periplasm) (SULabcpp), EC 3.6.3.25
   ATP [cytosol] + H2O [cytosol] + Sulfate [periplasm] -> ADP [cytosol] + H+ [cytosol] + Phosphate [cytosol] + Sulfate [cytosol]
   Genes: NODE_241_length_3144_cov_3_610877

28. Thiosulfate transport via ABC system (periplasm) (TSULabcpp), EC 3.6.3.25
   ATP [cytosol] + H2O [cytosol] + Thiosulfate [periplasm] -> ADP [cytosol] + H+ [cytosol] + Phosphate [cytosol] + Thiosulfate [cytosol]
   Genes: NODE_241_length_3144_cov_3_610877

29. Copper (Cu+2) ABC transporter (periplasm) (CU2abcpp), EC 3.6.3.4
   ATP [cytosol] + Cu2+ [cytosol] + H2O [cytosol] -> ADP [cytosol] + H+ [cytosol] + Phosphate [cytosol] + Cu2+ [periplasm]
   Genes: NODE_12_length_11777_cov_2_304044

30. Copper transport in via permease (no H+) (CU2tpp)
   Cu2+ [periplasm] -> Cu2+ [cytosol]
   Genes: NODE_329_length_2544_cov_2_384090

31. Potassium ABC transporter (periplasm) (Kabcpp), EC 3.6.3.12
   ATP [cytosol] + H2O [cytosol] + Potassium [periplasm] -> ADP [cytosol] + H+ [cytosol] + Potassium [cytosol] + Phosphate [cytosol]
   Genes: NODE_153_length_4163_cov_1_948406 and NODE_59_length_6698_cov_2_704501

32. Potassium transport out via proton antiport (periplasm) (Kt3pp)
   Potassium [cytosol] + H+ [periplasm] -> H+ [cytosol] + Potassium [periplasm]
   Genes: NODE_127_length_4533_cov_2_781599 or NODE_6_length_14936_cov_2_750689

33. Potassium transport in via proton symport (periplasm) (Kt2pp)
   H+ [periplasm] + Potassium [periplasm] -> H+ [cytosol] + Potassium [cytosol]
   Genes: NODE_304_length_2705_cov_3_249434

34. Zinc (Zn+2) ABC transporter, efflux (periplasm) (ZN2abcpp), EC 3.6.3.5
   ATP [cytosol] + H2O [cytosol] + Zinc [cytosol] -> ADP [cytosol] + H+ [cytosol] + Phosphate [cytosol] + Zinc [periplasm]
   Genes: NODE_390_length_2128_cov_2_357935

35. Zinc transport in via permease (no H+) (ZN2tpp)
   Zinc [periplasm] -> Zinc [cytosol]
   Genes: NODE_329_length_2544_cov_2_384090

36. Zinc (Zn+2) transport via ABC system (periplasm) (ZNabcpp), EC 3.6.3.5
   ATP [cytosol] + H2O [cytosol] + Zinc [periplasm] -> ADP [cytosol] + H+ [cytosol] + Phosphate [cytosol] + Zinc [cytosol]
   Genes: NODE_241_length_3144_cov_3_610877